Metabolic pathways - Electrophorus electricus (electric eel) (part 9 of 14)
KEGG pathway eee01100
Organism: Electrophorus electricus (electric eel) (Eukaryotes > Animals > Fishes > Gymnotiformes)
Projected from a reference pathway through KEGG orthologs, so not all of it need apply to this organism.

Further reactions:
* Folinic acid <=> 5,10-Methenyltetrahydrofolate. ATP + Folinic acid + H+ <=> ADP + Orthophosphate + 5,10-Methenyltetrahydrofolate (R02301, EC 6.3.3.2). Catalysed by 5-formyltetrahydrofolate cyclo-ligase: mthfs (113573936).
* 5,10-Methenyltetrahydrofolate <=> 5-Formiminotetrahydrofolate. 5-Formiminotetrahydrofolate + H+ <=> 5,10-Methenyltetrahydrofolate + Ammonia (R02302, EC 4.3.1.4). Catalysed by glutamate formiminotransferase / formiminotetrahydrofolate cyclodeaminase: ftcd.
* Tetrahydrofolate <=> 10-Formyltetrahydrofolate. L-Methionyl-tRNA + 10-Formyltetrahydrofolate <=> Tetrahydrofolate + N-Formylmethionyl-tRNA (R03940, EC 2.1.2.9). Catalysed by methionyl-tRNA formyltransferase: mtfmt (113575691).
* Tetrahydrofolate <=> 5,10-Methenyltetrahydrofolate. 5'-Phosphoribosylglycinamide + 5,10-Methenyltetrahydrofolate + H2O <=> 5'-Phosphoribosyl-N-formylglycinamide + Tetrahydrofolate (R04326, EC 2.1.2.2). Catalysed by phosphoribosylamine--glycine ligase / phosphoribosylglycinamide formyltransferase / phosphoribosylformylglycinamidine cyclo-ligase: gart.
* Folate <=> Tetrahydrofolate. Tetrahydrofolate + 2 NADP+ <=> Folate + 2 NADPH + 2 H+ (R00940, EC 1.5.1.3). Catalysed by dihydrofolate reductase: dhfr, zgc:153031.
* Dihydrofolate <=> Folate. Dihydrofolate + NADP+ <=> Folate + NADPH + H+ (R02236, EC 1.5.1.3). Catalysed by dihydrofolate reductase: dhfr, zgc:153031.
* L-Methionine <=> 4-Methylthio-2-oxobutanoic acid. L-Methionine + H2O + Oxygen <=> 4-Methylthio-2-oxobutanoic acid + Ammonia + Hydrogen peroxide (R00648, EC 1.4.3.2). Catalysed by L-amino-acid oxidase: il4i1.
* Methanethiol <=> Hydrogen sulfide. Methanethiol + Oxygen + H2O <=> Hydrogen sulfide + Formaldehyde + Hydrogen peroxide (R01851, EC 1.8.3.4). Catalysed by methanethiol oxidase: selenbp1 (113572985).
* Thiosulfate <=> Sulfite. Thiosulfate + Cyanide ion <=> Sulfite + Thiocyanate (R01931, EC 2.8.1.1). Catalysed by thiosulfate/3-mercaptopyruvate sulfurtransferase: 113579523, 113583722.
* ADP <=> AMP. ADP + H2O <=> AMP + Orthophosphate (R00122, EC 3.6.1.5). Catalysed by apyrase: entpd8, entpd1, entpd3.
* AMP <=> Adenosine. ATP + Adenosine <=> ADP + AMP (R00185, EC 2.7.1.20). Catalysed by adenosine kinase: adka (113582066), adkb (113591263).
* Adenosine <=> Adenine. Adenosine + Orthophosphate <=> Adenine + alpha-D-Ribose 1-phosphate (R01561, EC 2.4.2.1). Catalysed by purine-nucleoside phosphorylase: pnp4b, pnp6, pnp4a, pnp5a, pnp5b; purine-nucleoside/S-methyl-5'-thioadenosine phosphorylase / adenosine deaminase: lacc1.
* AMP <=> Adenine. AMP + Diphosphate <=> Adenine + 5-Phospho-alpha-D-ribose 1-diphosphate (R00190, EC 2.4.2.7). Catalysed by adenine phosphoribosyltransferase: aprt (113575710).
* P1,P4-Bis(5'-adenosyl)tetraphosphate <=> ATP. P1,P4-Bis(5'-adenosyl)tetraphosphate + H2O <=> ATP + AMP (R00184, EC 3.6.1.17). Catalysed by bis(5'-nucleosidyl)-tetraphosphatase: nudt2 (113573439).
* ATP <=> AMP. ATP + H2O <=> AMP + Diphosphate (R00087, EC 3.6.1.9). Catalysed by ectonucleotide pyrophosphatase/phosphodiesterase family member 1/3: enpp1, 113589069.
* ATP <=> 3',5'-Cyclic AMP. ATP <=> 3',5'-Cyclic AMP + Diphosphate (R00089, EC 4.6.1.1). Catalysed by adenylate cyclase 1: adcy1b, adcy1a; adenylate cyclase 2: adcy2a, adcy2b; adenylate cyclase 3: adcy3a; adenylate cyclase 4: 113591496; adenylate cyclase 5: adcy5; adenylate cyclase 6: adcy6a, 113591158; adenylate cyclase 7: adcy7; adenylate cyclase 8: adcy8; adenylate cyclase 9: adcy9b, adcy9a.
* 3',5'-Cyclic AMP <=> AMP. 3',5'-Cyclic AMP + H2O <=> AMP (R00191, EC 3.1.4.17, 3.1.4.53). Catalysed by cAMP-specific phosphodiesterase 4: pde4bb (113570093), pde4d (113580048), 113581896, 113584247, 113585194, pde4ba (113588044), pde4a (113588201); cGMP-inhibited 3',5'-cyclic phosphodiesterase B: pde3b; dual 3',5'-cyclic-AMP and -GMP phosphodiesterase 11: pde11al, pde11a; calcium/calmodulin-dependent 3',5'-cyclic nucleotide phosphodiesterase: pde1ca, 113581429, pde1cb, pde1a; cGMP-dependent 3',5'-cyclic phosphodiesterase: pde2a; high affinity cAMP-specific 3',5'-cyclic phosphodiesterase 7: pde7a (113573875), 113587322; high affinity cAMP-specific and IBMX-insensitive 3',5'-cyclic phosphodiesterase 8: pde8a (113577306), pde8b (113583148); cAMP and cAMP-inhibited cGMP 3',5'-cyclic phosphodiesterase 10: pde10a; cGMP-inhibited 3',5'-cyclic phosphodiesterase A: pde3a.
* dATP <=> dADP. dATP + Pyruvate <=> dADP + Phosphoenolpyruvate (R01138, EC 2.7.1.40). Catalysed by pyruvate kinase: pkma, pkmb.
* dADP <=> dAMP. ATP + dAMP <=> ADP + dADP (R01547, EC 2.7.4.3). Catalysed by adenylate kinase: ak5, ak7a, ak2, ak8, ak5l, ak7b, ak1, ak4; adenylate kinase: ak6; adenylate/nucleoside-diphosphate kinase: ak9.
* dAMP <=> Deoxyadenosine. dAMP + H2O <=> Deoxyadenosine + Orthophosphate (R02088, EC 3.1.3.5, 3.1.3.89). Catalysed by 5'-nucleotidase: nt5c1bb, nt5m, nt5c1aa, nt5c2l1, nt5c1ba, nt5c2b, nt5c1ab, nt5c2a, 113588523; 5'-deoxynucleotidase: hddc2; 5'-nucleotidase: nt5e.
* Deoxyadenosine <=> Deoxyinosine. Deoxyadenosine + H2O <=> Deoxyinosine + Ammonia (R02556, EC 3.5.4.4). Catalysed by adenosine deaminase: ada; adenosine deaminase CECR1: ada2b, ada2a.
* Deoxyadenosine <=> Adenine. Deoxyadenosine + Orthophosphate <=> Adenine + 2-Deoxy-D-ribose 1-phosphate (R02557, EC 2.4.2.1). Catalysed by purine-nucleoside phosphorylase: pnp4b, pnp6, pnp4a, pnp5a, pnp5b.
* dAMP <=> Deoxyadenosine. ATP + Deoxyadenosine <=> ADP + dAMP (R02089, EC 2.7.1.76). Catalysed by deoxycitidine/deoxyadenosine/deoxyguanosine kinase: zgc:110540, dck.
* Sulfite <=> Sulfate. Sulfite + Oxygen + H2O <=> Sulfate + Hydrogen peroxide (R00533, EC 1.8.3.1). Catalysed by sulfite oxidase: suox (113588691).
* Hydrogen sulfide <=> S-Sulfanylglutathione. Hydrogen sulfide + Glutathione + Quinone <=> S-Sulfanylglutathione + Hydroquinone (R11929, EC 1.8.5.8). Catalysed by eukaryotic sulfide quinone oxidoreductase: sqor (113581769).
* S-Sulfanylglutathione <=> Sulfite. S-Sulfanylglutathione + Oxygen + H2O <=> Glutathione + Sulfite (R08678, EC 1.13.11.18). Catalysed by sulfur dioxygenase: 113574425.
* Cob(I)yrinate a,c diamide <=> Adenosyl cobyrinate a,c diamide. Cob(I)yrinate a,c diamide + ATP <=> Adenosyl cobyrinate a,c diamide + Triphosphate (R05220, EC 2.5.1.17). Catalysed by cob(I)alamin adenosyltransferase: mmab.
* 1-(5'-Phosphoribosyl)-5-amino-4-imidazolecarboxamide <=> 5-Amino-4-imidazolecarboxyamide. 1-(5'-Phosphoribosyl)-5-amino-4-imidazolecarboxamide + Diphosphate <=> 5-Amino-4-imidazolecarboxyamide + 5-Phospho-alpha-D-ribose 1-diphosphate (R04378, EC 2.4.2.7). Catalysed by adenine phosphoribosyltransferase: aprt.
* Hypoxanthine <=> Deoxyinosine. Deoxyinosine + Orthophosphate <=> Hypoxanthine + 2-Deoxy-D-ribose 1-phosphate (R02748, EC 2.4.2.1). Catalysed by purine-nucleoside phosphorylase: pnp4b, pnp6, pnp4a, pnp5a, pnp5b.
* IMP <=> Hypoxanthine. IMP + Diphosphate <=> Hypoxanthine + 5-Phospho-alpha-D-ribose 1-diphosphate (R01132, EC 2.4.2.8). Catalysed by hypoxanthine phosphoribosyltransferase: hprt1l, hprt1.
* IMP <=> GMP. IMP + Ammonia + NADP+ <=> GMP + NADPH + H+ (R01134, EC 1.7.1.7). Catalysed by GMP reductase: gmpr (113575079), gmpr2 (113578299).
* Dimethylallyl diphosphate <=> tRNA containing 6-isopentenyladenosine. Dimethylallyl diphosphate + tRNA adenine <=> Diphosphate + tRNA containing 6-isopentenyladenosine (R01122, EC 2.5.1.75). Catalysed by tRNA dimethylallyltransferase: trit1 (113575040).
* 3-Methyl-2-oxobutanoic acid <=> [Dihydrolipoyllysine-residue (2-methylpropanoyl)transferase] S-(2-methylpropanoyl)dihydrolipoyllysine. 3-Methyl-2-oxobutanoic acid + Enzyme N6-(lipoyl)lysine <=> [Dihydrolipoyllysine-residue (2-methylpropanoyl)transferase] S-(2-methylpropanoyl)dihydrolipoyllysine + CO2 (R01701, EC 1.2.4.4). Catalysed by 2-oxoisovalerate dehydrogenase E1 component subunit alpha: bckdha; 2-oxoisovalerate dehydrogenase E1 component subunit beta: bckdhb.
* 2-Oxobutanoate <=> 2-(alpha-Hydroxypropyl)thiamine diphosphate. 2-Oxobutanoate + Thiamin diphosphate <=> 2-(alpha-Hydroxypropyl)thiamine diphosphate + CO2 (R10996, EC 1.2.4.4). Catalysed by 2-oxoisovalerate dehydrogenase E1 component subunit alpha: bckdha; 2-oxoisovalerate dehydrogenase E1 component subunit beta: bckdhb.
* 2-(alpha-Hydroxypropyl)thiamine diphosphate <=> Enzyme N6-(S-propyldihydrolipoyl)lysine. 2-(alpha-Hydroxypropyl)thiamine diphosphate + Enzyme N6-(lipoyl)lysine <=> Enzyme N6-(S-propyldihydrolipoyl)lysine + Thiamin diphosphate (R10997, EC 1.2.4.4). Catalysed by 2-oxoisovalerate dehydrogenase E1 component subunit alpha: bckdha; 2-oxoisovalerate dehydrogenase E1 component subunit beta: bckdhb.
* (S)-3-Methyl-2-oxopentanoic acid <=> [Dihydrolipoyllysine-residue (2-methylpropanoyl)transferase] S-(2-methylbutanoyl)dihydrolipoyllysine. (S)-3-Methyl-2-oxopentanoic acid + Enzyme N6-(lipoyl)lysine <=> [Dihydrolipoyllysine-residue (2-methylpropanoyl)transferase] S-(2-methylbutanoyl)dihydrolipoyllysine + CO2 (R04225, EC 1.2.4.4). Catalysed by 2-oxoisovalerate dehydrogenase E1 component subunit alpha: bckdha; 2-oxoisovalerate dehydrogenase E1 component subunit beta: bckdhb.
* (S)-2-Methylbutanoyl-CoA <=> [Dihydrolipoyllysine-residue (2-methylpropanoyl)transferase] S-(2-methylbutanoyl)dihydrolipoyllysine. (S)-2-Methylbutanoyl-CoA + Enzyme N6-(dihydrolipoyl)lysine <=> CoA + [Dihydrolipoyllysine-residue (2-methylpropanoyl)transferase] S-(2-methylbutanoyl)dihydrolipoyllysine (R03174, EC 2.3.1.168). Catalysed by 2-oxoisovalerate dehydrogenase E2 component (dihydrolipoyl transacylase): dbt, 113584246.
* alpha-D-Glucose <=> D-Fructose (R00878, EC 5.3.1.5). Catalysed by xylose isomerase: rnf144b (113577063).
* D-Fructose <=> D-Fructose 6-phosphate. ATP + D-Fructose <=> ADP + D-Fructose 6-phosphate (R00760, EC 2.7.1.1). Catalysed by hexokinase: hk1, hkdc1, hk2.
* D-Fructose <=> D-Fructose 1-phosphate. ATP + D-Fructose <=> ADP + D-Fructose 1-phosphate (R00866, EC 2.7.1.3). Catalysed by ketohexokinase: khk (113571086).
* D-Fructose 1-phosphate <=> Glycerone phosphate. D-Fructose 1-phosphate <=> Glycerone phosphate + D-Glyceraldehyde (R02568, EC 4.1.2.13). Catalysed by fructose-bisphosphate aldolase, class I: aldob, aldocb, aldoca, aldoab.
* alpha-D-Glucose <=> beta-D-Glucose (R01602, EC 5.1.3.3). Catalysed by aldose 1-epimerase: galm.
* beta-D-Glucose <=> beta-D-Glucose 6-phosphate. ATP + beta-D-Glucose <=> ADP + beta-D-Glucose 6-phosphate (R01600, EC 2.7.1.1, 2.7.1.2). Catalysed by hexokinase: hk1, hkdc1, hk2; glucokinase: gck.
* beta-D-Glucose <=> beta-D-Glucose 6-phosphate. beta-D-Glucose + ADP <=> beta-D-Glucose 6-phosphate + AMP (R09086, EC 2.7.1.147). Catalysed by ADP-dependent glucokinase: adpgk2, adpgk.
* alpha-D-Glucose <=> Dextrin. Dextrin + H2O <=> D-Glucose + Dextrin (R01791, EC 3.2.1.3). Catalysed by maltase-glucoamylase: si (113576976).
* alpha-D-Glucose 6-phosphate <=> alpha-D-Glucose. alpha-D-Glucose 6-phosphate + H2O <=> alpha-D-Glucose + Orthophosphate (R01788, EC 3.1.3.9). Catalysed by glucose-6-phosphatase: g6pc3 (113574294), g6pc1a.2 (113577007), g6pc1a.1 (113577016).
* (Man)1 (Ser/Thr)1 <=> (GlcNAc)1 (Man)1 (Ser/Thr)1. UDP-N-acetyl-D-glucosamine + G13027 <=> UDP + G13026 (R07619, EC 2.4.1.-). Catalysed by beta-1,2-N-acetylglucosaminyltransferase: pomgnt1 (113570473).
* (GlcNAc)1 (Man)1 (Ser/Thr)1 <=> (GlcNAc)2 (Man)1 (Ser/Thr)1. UDP-N-acetyl-D-glucosamine + G13026 <=> UDP + G13028 (R07621, EC 2.4.1.-). Catalysed by mannosyl alpha-1,6-glycoprotein beta-1,6-N-acetyl-glucosaminyltransferase, isozyme B: mgat5b.
* CTP <=> CMP. CTP + H2O <=> CMP + Diphosphate (R00515, EC 3.6.1.9, 3.6.1.-). Catalysed by ectonucleotide pyrophosphatase/phosphodiesterase family member 1/3: enpp1, 113589069; putative bifunctional nucleoside triphosphate pyrophosphatase / methyltransferase: asmtl (113568051).
* CMP <=> Cytidine. CMP + H2O <=> Cytidine + Orthophosphate (R00511, EC 3.1.3.5, 3.1.3.91). Catalysed by 5'-nucleotidase: nt5c1bb, nt5m, nt5c1aa, nt5c2l1, nt5c1ba, nt5c2b, nt5c1ab, nt5c2a, 113588523; 5'-nucleotidase: nt5e; 7-methylguanosine nucleotidase: nt5c3a (113581717), 113582909.
* Cytidine <=> Uridine. Cytidine + H2O <=> Uridine + Ammonia (R01878, EC 3.5.4.5). Catalysed by cytidine deaminase: cdaa (113570340), zgc:103586 (113579826), 113589983; cytidine deaminase: cdadc1 (113577483).
* Malonate <=> Malonyl-CoA. ATP + Malonate + CoA <=> AMP + Diphosphate + Malonyl-CoA (R12300, EC 6.2.1.76, 6.2.1.-). Catalysed by malonyl-CoA/methylmalonyl-CoA synthetase: acsf3.
* Uracil <=> Pseudouridine 5'-phosphate. Uracil + D-Ribose 5-phosphate <=> Pseudouridine 5'-phosphate + H2O (R01055, EC 4.2.1.70). Catalysed by pseudouridylate synthase / pseudouridine kinase: zgc:136858 (113579750).
* CMP <=> Cytidine. ATP + Cytidine <=> ADP + CMP (R00513, EC 2.7.1.48). Catalysed by uridine kinase: uck2b (113570098), si:ch211-243j20.2 (113571448), uck2a (113581081), uckl1b (113583116), uck1 (113588022).
* CMP <=> Cytidine. UTP + Cytidine <=> UDP + CMP (R00516). Catalysed by uridine kinase: uck2b, si:ch211-243j20.2, uck2a, uckl1b, uck1.
* CMP <=> Cytidine. GTP + Cytidine <=> GDP + CMP (R00517, EC 2.7.1.48). Catalysed by uridine kinase: uck2b, si:ch211-243j20.2, uck2a, uckl1b, uck1.
* CMP <=> Cytidine. dATP + Cytidine <=> dADP + CMP (R01548). Catalysed by uridine kinase: uck2b, si:ch211-243j20.2, uck2a, uckl1b, uck1.
* CMP <=> Cytidine. dGTP + Cytidine <=> dGDP + CMP (R02091). Catalysed by uridine kinase: uck2b, si:ch211-243j20.2, uck2a, uckl1b, uck1.
* CMP <=> Cytidine. dCTP + Cytidine <=> dCDP + CMP (R02371). Catalysed by uridine kinase: uck2b, si:ch211-243j20.2, uck2a, uckl1b, uck1.
* CMP <=> Cytidine. dUTP + Cytidine <=> dUDP + CMP (R02372). Catalysed by uridine kinase: uck2b, si:ch211-243j20.2, uck2a, uckl1b, uck1.
* CTP <=> CDP. CTP + H2O <=> CDP + Orthophosphate (R00569, EC 3.6.1.5). Catalysed by apyrase: entpd8, entpd1, entpd3.
* CDP <=> CMP. ATP + CMP <=> ADP + CDP (R00512, EC 2.7.4.14). Catalysed by UMP-CMP kinase: cmpk1; UMP-CMP kinase 2, mitochondrial: cmpk2.
* CDP <=> CMP. CDP + H2O <=> CMP + Orthophosphate (R00514, EC 3.6.1.5). Catalysed by apyrase: entpd8, entpd1, entpd3.
* dCTP <=> dCMP. dCTP + H2O <=> dCMP + Diphosphate (R01668, EC 3.6.1.12). Catalysed by dCTP diphosphatase: dctpp1 (113582232).
* UTP <=> UDP. UTP + H2O <=> UDP + Orthophosphate (R00159, EC 3.6.1.5). Catalysed by apyrase: entpd8, entpd1, entpd3.
* dUDP <=> dUMP. ATP + dUMP <=> ADP + dUDP (R02098, EC 2.7.4.9). Catalysed by dTMP kinase: dtymk.
* dUMP <=> dCMP. dCMP + H2O <=> dUMP + Ammonia (R01663, EC 3.5.4.12). Catalysed by dCMP deaminase: dctd (113582274).
* L-Lysine + Biotin <=> Biocytin. Biocytin + H2O <=> Biotin + L-Lysine (R01077, EC 3.5.1.12). Catalysed by biotinidase: btd (113590652).
* D-Proline <=> 1-Pyrroline-2-carboxylate. D-Proline + Oxygen <=> 1-Pyrroline-2-carboxylate + Hydrogen peroxide (R02894, EC 1.4.3.3). Catalysed by D-amino-acid oxidase: dao.
* Cadaverine <=> 5-Aminopentanal. Cadaverine + H2O + Oxygen <=> 5-Aminopentanal + Ammonia + Hydrogen peroxide (R06740, EC 1.4.3.21). Catalysed by primary-amine oxidase: 113580892.
* (S)-2,3,4,5-Tetrahydropyridine-2-carboxylate <=> L-Pipecolate. L-Pipecolate + Oxygen <=> (S)-2,3,4,5-Tetrahydropyridine-2-carboxylate + Hydrogen peroxide (R02204, EC 1.5.3.7). Catalysed by sarcosine oxidase / L-pipecolate oxidase: pipox.
* D-Serine <=> Pyruvate. D-Serine <=> Pyruvate + Ammonia (R00221, EC 4.3.1.18). Catalysed by D-serine ammonia-lyase: zgc:162816 (113588260).
* L-Serine <=> Dehydroalanine. L-Serine <=> Dehydroalanine + H2O (R00590, EC 4.3.1.17). Catalysed by L-serine/L-threonine ammonia-lyase: sdsl.
* L-Serine <=> L-Cysteine. L-Serine + Hydrogen sulfide <=> L-Cysteine + H2O (R00891, EC 4.2.1.22). Catalysed by cystathionine beta-synthase: 113578511, cbsb, 113590729, 113590737.
* L-Serine <=> 5,10-Methylenetetrahydromethanopterin. L-Serine + 5,6,7,8-Tetrahydromethanopterin <=> 5,10-Methylenetetrahydromethanopterin + Glycine + H2O (R09099, EC 2.1.2.1). Catalysed by glycine hydroxymethyltransferase: shmt2, shmt1.
* UDP-N-acetyl-alpha-D-glucosamine <=> Chitin. UDP-N-acetyl-alpha-D-glucosamine + Chitin <=> UDP + Chitin (R02335, EC 2.4.1.16). Catalysed by chitin synthase: 113586672, chs1 (113586674), chs2 (113590569).
* Chitin <=> N-Acetyl-D-glucosamine. Chitin + H2O <=> N-Acetyl-D-glucosamine + Chitin (R01206, EC 3.2.1.14). Catalysed by chitinase: 113575450, 113575468, 113579164, 113588993, chia.2 (113588994), chia.1 (113588996).
* N-Acetyl-D-glucosamine <=> N-Acetyl-D-mannosamine (R01207, EC 5.1.3.8). Catalysed by N-acylglucosamine 2-epimerase: renbp (113578752).
* Chitin <=> Chitobiose. Chitin + H2O <=> Chitobiose + Chitin (R02334, EC 3.2.1.14). Catalysed by chitinase: 113575450, 113575468, 113579164, 113588993, chia.2, chia.1.
* Chitobiose <=> N-Acetyl-D-glucosamine. Chitobiose + H2O <=> 2 N-Acetyl-D-glucosamine (R00022, EC 3.2.1.52). Catalysed by hexosaminidase: hexa, hexb.
* Uroporphyrinogen I <=> Coproporphyrinogen I. Uroporphyrinogen I <=> Coproporphyrinogen I + 4 CO2 (R04972, EC 4.1.1.37). Catalysed by uroporphyrinogen decarboxylase: urod.
* Heme <=> Biliverdin. Heme + 3 [Reduced NADPH---hemoprotein reductase] + 3 Oxygen <=> Biliverdin + CO + Fe2+ + 3 [Oxidized NADPH---hemoprotein reductase] + 3 H2O (R00311, EC 1.14.14.18). Catalysed by heme oxygenase 1: hmox1a (113573268), hmox1b (113579527); heme oxygenase 2: hmox2b (113576792), hmox2a (113580696).
* Heme <=> Cytochrome c. Cytochrome c <=> Apocytochrome c + Heme (R02480, EC 4.4.1.17). Catalysed by cytochrome c heme-lyase: hccsb (113580517), hccsa.1 (113588446).
* Heme <=> Heme O. Heme + H2O + trans,trans-Farnesyl diphosphate <=> Heme O + Diphosphate (R07411, EC 2.5.1.141). Catalysed by heme o synthase: 113568188.
* Heme O <=> Heme A. Heme O + H2O + 2 Acceptor <=> Heme A + 2 Reduced acceptor (R07412, EC 1.17.99.9). Catalysed by heme a synthase: cox15 (113590660).
* L-Proline <=> Hydroxyproline. L-Proline + 2-Oxoglutarate + Oxygen <=> Hydroxyproline + Succinate + CO2 (R01252, EC 1.14.11.2). Catalysed by prolyl 4-hydroxylase: p4ha1b (113567973), 113578021, p4ha2 (113578030), p4ha1a (113587485), p4ha3 (113587645), zgc:152670 (113588955).
* Hydroxyproline <=> L-1-Pyrroline-3-hydroxy-5-carboxylate. Hydroxyproline + NAD+ <=> L-1-Pyrroline-3-hydroxy-5-carboxylate + NADH + H+ (R03291, EC 1.5.1.2). Catalysed by pyrroline-5-carboxylate reductase: pycr3, 113576807, pycr1b.
* Hydroxyproline <=> L-1-Pyrroline-3-hydroxy-5-carboxylate. Hydroxyproline + NADP+ <=> L-1-Pyrroline-3-hydroxy-5-carboxylate + NADPH + H+ (R03293, EC 1.5.1.2). Catalysed by pyrroline-5-carboxylate reductase: pycr3, 113576807, pycr1b.
* Hydroxyproline <=> L-1-Pyrroline-3-hydroxy-5-carboxylate. Hydroxyproline + Quinone <=> L-1-Pyrroline-3-hydroxy-5-carboxylate + Hydroquinone (R03295, EC 1.5.5.3). Catalysed by hydroxyproline dehydrogenase: prodh2 (113587524).
* alpha-D-Ribose 1-phosphate <=> D-Ribose 5-phosphate (R01057, EC 5.4.2.2, 5.4.2.7). Catalysed by phosphoglucomutase: 113570153, pgm1; phosphoglucomutase / phosphopentomutase: pgm2.
* UMP <=> UTP. UTP + H2O <=> UMP + Diphosphate (R00662, EC 3.6.1.9, 3.6.1.-). Catalysed by ectonucleotide pyrophosphatase/phosphodiesterase family member 1/3: enpp1, 113589069; putative bifunctional nucleoside triphosphate pyrophosphatase / methyltransferase: asmtl.
* UMP <=> Uridine. UMP + H2O <=> Uridine + Orthophosphate (R00963, EC 3.1.3.5). Catalysed by 5'-nucleotidase: nt5c1bb, nt5m, nt5c1aa, nt5c2l1, nt5c1ba, nt5c2b, nt5c1ab, nt5c2a, 113588523; 5'-nucleotidase: nt5e.
* UMP <=> Uridine. UTP + Uridine <=> UDP + UMP (R00967). Catalysed by uridine kinase: uck2b, si:ch211-243j20.2, uck2a, uckl1b, uck1.
* UMP <=> Uridine. GTP + Uridine <=> GDP + UMP (R00968, EC 2.7.1.48). Catalysed by uridine kinase: uck2b, si:ch211-243j20.2, uck2a, uckl1b, uck1.
* UMP <=> Uridine. ITP + Uridine <=> IDP + UMP (R00970). Catalysed by uridine kinase: uck2b, si:ch211-243j20.2, uck2a, uckl1b, uck1.
* UMP <=> Uridine. dGTP + Uridine <=> dGDP + UMP (R01880). Catalysed by uridine kinase: uck2b, si:ch211-243j20.2, uck2a, uckl1b, uck1.
* UMP <=> Uridine. dTTP + Uridine <=> dTDP + UMP (R02097). Catalysed by uridine kinase: uck2b, si:ch211-243j20.2, uck2a, uckl1b, uck1.
* UMP <=> Uridine. dCTP + Uridine <=> dCDP + UMP (R02327). Catalysed by uridine kinase: uck2b, si:ch211-243j20.2, uck2a, uckl1b, uck1.
* UMP <=> Uridine. dUTP + Uridine <=> dUDP + UMP (R02332). Catalysed by uridine kinase: uck2b, si:ch211-243j20.2, uck2a, uckl1b, uck1.
* Riboflavin <=> FMN. FMN + H2O <=> Riboflavin + Orthophosphate (R00548, EC 3.1.3.2). Catalysed by tartrate-resistant acid phosphatase type 5: acp5b (113581278), acp5a (113588799); low molecular weight phosphotyrosine protein phosphatase: acp1; lysosomal acid phosphatase: acp2 (113577696).
* FAD <=> FMN. FAD + H2O <=> AMP + FMN (R00160, EC 3.6.1.9). Catalysed by ectonucleotide pyrophosphatase/phosphodiesterase family member 1/3: enpp1, 113589069.
* Thiamin diphosphate <=> Thiamin monophosphate. Thiamin diphosphate + H2O <=> Thiamin monophosphate + Orthophosphate (R00615, EC 3.6.1.15). Catalysed by nucleoside-triphosphatase: ntpcr.
* Thiamin diphosphate <=> Thiamin triphosphate. Thiamin triphosphate + H2O <=> Thiamin diphosphate + Orthophosphate (R00618, EC 3.6.1.28). Catalysed by thiamine-triphosphatase: thtpa (113586085).
* Thiamin diphosphate <=> Thiamin triphosphate. Thiamin diphosphate + ADP <=> Thiamin triphosphate + AMP (R11319, EC 2.7.4.3). Catalysed by adenylate kinase: ak5, ak7a, ak2, ak8, ak5l, ak7b, ak1, ak4.
* 1-Phosphatidyl-D-myo-inositol <=> Inositol 1-phosphate. 1-Phosphatidyl-D-myo-inositol + H2O <=> Inositol 1-phosphate + 1,2-Diacyl-sn-glycerol (R03332, EC 3.1.4.11, 4.6.1.13). Catalysed by phosphatidylinositol phospholipase C, gamma-1: plcg1; 1-phosphatidylinositol phosphodiesterase: si:dkey-266f7.9 (113572617), 113580028; phosphatidylinositol phospholipase C, delta: plcd1b, plcd4b, plcd3b, plcd1a, plcd4a, plcd3a; phosphatidylinositol phospholipase C, beta: plcb2, plcb3, plcb1, plcb4a, plcb1l, plcb4b; phosphatidylinositol phospholipase C, gamma-2: plcg2; phosphatidylinositol phospholipase C, epsilon: plce1; phosphatidylinositol phospholipase C, eta: plch2a, plch1.
* Inositol 1-phosphate <=> myo-Inositol. Inositol 1-phosphate + H2O <=> myo-Inositol + Orthophosphate (R01185, EC 3.1.3.25). Catalysed by myo-inositol-1(or 4)-monophosphatase: impa1, impa2, 113582411.
* myo-Inositol + CDP-diacylglycerol <=> 1-Phosphatidyl-D-myo-inositol. CDP-diacylglycerol + myo-Inositol <=> CMP + 1-Phosphatidyl-D-myo-inositol (R01802, EC 2.7.8.11). Catalysed by CDP-diacylglycerol--inositol 3-phosphatidyltransferase: cdipt (113569838).
* 1-Phosphatidyl-D-myo-inositol <=> 1-Phosphatidyl-1D-myo-inositol 3-phosphate. ATP + 1-Phosphatidyl-D-myo-inositol <=> ADP + 1-Phosphatidyl-1D-myo-inositol 3-phosphate (R03362, EC 2.7.1.137, 2.7.1.154). Catalysed by phosphatidylinositol 3-kinase: pik3c3 (113578319); phosphatidylinositol-4-phosphate 3-kinase: pik3c2a (113576605), pik3c2g (113576623), pik3c2b (113589083).
* 1-Phosphatidyl-D-myo-inositol <=> 1-Phosphatidyl-1D-myo-inositol 3-phosphate. 1-Phosphatidyl-1D-myo-inositol 3-phosphate + H2O <=> 1-Phosphatidyl-D-myo-inositol + Orthophosphate (R03363, EC 3.1.3.64, 3.1.3.67). Catalysed by myotubularin: mtm1 (113580799); phosphatidylinositol-3,4,5-trisphosphate 3-phosphatase and dual-specificity protein phosphatase PTEN: ptenb (113579468), ptena (113590406).
* 1-Phosphatidyl-D-myo-inositol <=> 1-Phosphatidyl-1D-myo-inositol 4-phosphate. 1-Phosphatidyl-1D-myo-inositol 4-phosphate + H2O <=> 1-Phosphatidyl-D-myo-inositol + Orthophosphate (R11680, EC 3.1.3.-). Catalysed by phosphatidylinositol 4-phosphatase: sacm1lb (113574432), sacm1la (113583416); phosphatidylinositol 4-phosphatase: inpp5f (113585229).
* 1-Phosphatidyl-1D-myo-inositol 4-phosphate <=> 1-Phosphatidyl-D-myo-inositol 4,5-bisphosphate. 1-Phosphatidyl-D-myo-inositol 4,5-bisphosphate + H2O <=> 1-Phosphatidyl-1D-myo-inositol 4-phosphate + Orthophosphate (R04404, EC 3.1.3.36). Catalysed by inositol polyphosphate 5-phosphatase INPP5B/F: inpp5b (113578044), ocrl (113586134); inositol polyphosphate 5-phosphatase INPP5E: inpp5e (113572910); synaptojanin: synj1 (113571772).
* 1-Phosphatidyl-1D-myo-inositol 4-phosphate <=> 1-Phosphatidyl-1D-myo-inositol 3,4-bisphosphate. ATP + 1-Phosphatidyl-1D-myo-inositol 4-phosphate <=> ADP + 1-Phosphatidyl-1D-myo-inositol 3,4-bisphosphate (R05795, EC 2.7.1.154). Catalysed by phosphatidylinositol-4-phosphate 3-kinase: pik3c2a, pik3c2g, pik3c2b.
* 1-Phosphatidyl-1D-myo-inositol 3,4-bisphosphate <=> 1-Phosphatidyl-1D-myo-inositol 3-phosphate. 1-Phosphatidyl-1D-myo-inositol 3,4-bisphosphate + H2O <=> 1-Phosphatidyl-1D-myo-inositol 3-phosphate + Orthophosphate (R07299, EC 3.1.3.66). Catalysed by inositol polyphosphate-4-phosphatase: inpp4ab, inpp4aa, inpp4b.
* (GlcN)1 (Ino(acyl)-P)1 (Man)4 (EtN)1 (P)1 <=> (GlcN)1 (Ino(acyl)-P)1 (Man)4 (EtN)2 (P)2. Phosphatidylethanolamine + G00140 <=> 1,2-Diacyl-sn-glycerol + G00141 (R05923, EC 2.7.-.-). Catalysed by GPI ethanolamine phosphate transferase 2/3 subunit F: pigf; GPI ethanolamine phosphate transferase 3 subunit O: pigo.
* (GlcN)1 (Ino(acyl)-P)1 (Man)4 (EtN)2 (P)2 <=> (GlcN)1 (Ino(acyl)-P)1 (Man)4 (EtN)3 (P)3. Phosphatidylethanolamine + G00141 <=> 1,2-Diacyl-sn-glycerol + G00151 (R05924, EC 2.7.-.-). Catalysed by GPI ethanolamine phosphate transferase 2/3 subunit F: pigf.
* 2-Polyprenyl-6-methoxyphenol <=> 2-Polyprenyl-6-methoxy-1,4-benzoquinone. 2-Polyprenyl-6-methoxyphenol + Oxygen <=> 2-Polyprenyl-6-methoxy-1,4-benzoquinone + H2O (R08773, EC 1.14.13.-). Catalysed by 4-hydroxy-3-polyprenylbenzoate 5-hydroxylase / 2-methoxy-6-polyprenylphenol 4-hydroxylase: coq6.
* 2-Polyprenyl-6-methoxy-1,4-benzoquinone <=> 2-Polyprenyl-3-methyl-6-methoxy-1,4-benzoquinone. 2-Polyprenyl-6-methoxy-1,4-benzoquinone + S-Adenosyl-L-methionine <=> 2-Polyprenyl-3-methyl-6-methoxy-1,4-benzoquinone + S-Adenosyl-L-homocysteine (R08774). Catalysed by 2-methoxy-6-polyprenyl-1,4-benzoquinol methylase: coq5.
* 2-Polyprenyl-3-methyl-6-methoxy-1,4-benzoquinone <=> 2-Polyprenyl-3-methyl-5-hydroxy-6-methoxy-1,4-benzoquinone. 2-Polyprenyl-3-methyl-6-methoxy-1,4-benzoquinone + Reduced acceptor + Oxygen <=> 2-Polyprenyl-3-methyl-5-hydroxy-6-methoxy-1,4-benzoquinone + Acceptor + H2O (R08775, EC 1.14.13.-). Catalysed by 3-demethoxyubiquinol 3-hydroxylase: coq7.
* L-Homocysteine <=> L-Methionine. S-Methyl-L-methionine + L-Homocysteine <=> 2 L-Methionine (R11063, EC 2.1.1.10). Catalysed by homocysteine S-methyltransferase: zgc:172121 (113579547).
* UDP-glucose <=> D-Glucose 1-phosphate. UDP-glucose + H2O <=> UMP + D-Glucose 1-phosphate (R00287, EC 3.6.1.9). Catalysed by ectonucleotide pyrophosphatase/phosphodiesterase family member 1/3: enpp1, 113589069.
* Sucrose <=> D-Glucose + D-Fructose. Sucrose + H2O <=> D-Fructose + D-Glucose (R00801, EC 3.2.1.20). Catalysed by maltase-glucoamylase: si; lysosomal alpha-glucosidase: gaa (113573276), gaa2 (113574921); neutral alpha-glucosidase C: ganc (113587030).
* D-Glucose 1-phosphate <=> alpha-D-Glucose 1,6-bisphosphate. 3-Phospho-D-glyceroyl phosphate + D-Glucose 1-phosphate <=> 3-Phospho-D-glycerate + alpha-D-Glucose 1,6-bisphosphate (R01660, EC 2.7.1.106). Catalysed by glucose-1,6-bisphosphate synthase: pgm2l1 (113574728).
* alpha,alpha-Trehalose <=> D-Glucose. alpha,alpha-Trehalose + H2O <=> 2 D-Glucose (R00010, EC 3.2.1.28). Catalysed by alpha,alpha-trehalase: treh (113584266).
* Cellobiose <=> D-Glucose. Cellobiose + H2O <=> 2 D-Glucose (R00306, EC 3.2.1.21). Catalysed by beta-glucosidase: gba3.
* Cellodextrin <=> Cellobiose. Cellodextrin + (n-2) H2O <=> (n-2) D-Glucose + Cellobiose (R02887, EC 3.2.1.21). Catalysed by beta-glucosidase: gba3.
* beta-D-Glucoside <=> D-Glucose. beta-D-Glucoside + H2O <=> D-Glucose + ROH (R03527, EC 3.2.1.21). Catalysed by beta-glucosidase: gba3.
* UDP-glucuronate <=> D-Glucuronate. UDP-glucuronate + H2O <=> UDP + D-Glucuronate (R08615, EC 2.4.1.17). Catalysed by glucuronosyltransferase: 113567898, 113567900, 113567901, ugt5d1, 113574927, 113577697, 113582569, 113582818, 113582819, 113582824, ugt2a3, 113585039.
